AGORA2 Escherichia coli DEC4F: Valine, leucine, and isoleucine metabolism
Organism: Escherichia coli DEC4F
32 reactions and 37 genes.

reaction | equation | compartment | EC | gene rule | PMID
ACOADH2: acyl-CoA dehydrogenase (Isobutiryl-CoA) | 2 isobutyryl-CoA(4-) + O2 → 2 2-Methylprop-2-enoyl-CoA + 2 H2O | cytosol | 1.3.8.1 | BC56_RS24195 | -
ALAM: (2S)-alpha-Leucine 2,3-aminomutase | L-leucine ⇌ (3R)-beta-Leucine | cytosol | - | BC56_RS11560 | -
DHAD1: dihydroxy-acid dehydratase (2,3-dihydroxy-3-methylbutanoate) | (R)-2,3-Dihydroxy-3-methylbutanoate → 3-methyl-2-oxobutanoate + H2O | cytosol | 4.2.1.9 | 868154.3.5321.peg | -
3MOBS: 3-methyl-2-oxobutanoate synthase | 3-Carboxy-3-hydroxy-4-methylpentanoate + CoA + H+ ⇌ 3-methyl-2-oxobutanoate + Acetyl-CoA + H2O | cytosol | 2.3.3.13, 4.1.3.12 | 868154.3.5235.peg | -
VALTA: Valine Transaminase | 2-Oxoglutarate + L-valine ⇌ 3-methyl-2-oxobutanoate + L-glutamate | cytosol | 2.6.1.42, 2.6.1.6 | 868154.3.5320_18.peg | -
VPAMTr: Valine-pyruvate aminotransferase, reversible | Pyruvate + L-valine ⇌ 3-methyl-2-oxobutanoate + L-alanine | cytosol | 2.6.1.66 | 868154.3.4303.peg | -
ILETA: Isoleucine Transaminase | 2-Oxoglutarate + L-isoleucine ⇌ 3-methyl-2-oxopentanoate + L-glutamate | cytosol | 2.6.1.42 | 868154.3.5320_18.peg | -
OIVD3: 2-oxoisovalerate dehydrogenase (acylating; 3-methyl-2-oxopentanoate) | 3-methyl-2-oxopentanoate + CoA + NAD+ → 2-methylbutanoyl-CoA(4-) + CO2 + NADH | cytosol | 1.2.1.25 | - | -
ACOAD20: (S)-2-methylbutanoyl-CoA:oxygen 2,3-oxidoreductase | 2 2-methylbutanoyl-CoA(4-) + O2 → 2 2-methylcrotonoyl-CoA(4-) + 2 H2O | cytosol | 1.3.8.1 | BC56_RS24195 | -
LEUTA: Leucine Transaminase | 2-Oxoglutarate + L-leucine ⇌ 4-methyl-2-oxopentanoate + L-glutamate | cytosol | 2.6.1.42, 2.6.1.6, 2.6.1.67 | 868154.3.5320_18.peg | -
OIVD1r: 2-oxoisovalerate dehydrogenase (acylating; 4-methyl-2-oxopentaoate) | 4-methyl-2-oxopentanoate + CoA + NAD+ ⇌ CO2 + Isovaleryl-CoA + NADH | cytosol | 1.2.1.25 | - | -
HIBD: 3 hydroxyisobutyrate dehydrogenase | 3-hydroxy-2-methylpropanoate + NAD+ → 2-methyl-3-oxopropanoate + H+ + NADH | cytosol | 1.1.1.31 | BC56_RS00535 or BC56_RS11205 | -
IPMD2: (2R,3S)-3-methylmalate:NAD+ oxidoreductase | D-erythro-3-Methylmalate + NAD+ → 2-Oxobutanoate + CO2 + NADH | cytosol | - | 868154.3.5234.peg | -
ACHBPL: (S)-2-Aceto-2-hydroxybutanoate pyruvate-lyase (carboxylating) | 2-Oxobutanoate + Hydroxy ethyl Thiamin diphosphate ⇌ (S)-2-Aceto-2-hydroxybutanoate + Thiamine diphosphate | cytosol | 2.2.1.6 | 868154.3.4462_7.peg or 868154.3.4463_6.peg or 868154.3.5237_6.peg or 868154.3.5238_7.peg or 868154.3.5318_6.peg or 868154.3.5319_7.peg | -
2AHBUTI: (S)-2-Aceto-2-hydroxybutanoate isomerase | (S)-2-Aceto-2-hydroxybutanoate ⇌ (R)-3-Hydroxy-3-methyl-2-oxopentanoate | cytosol | 1.1.1.86, 5.4.99.3 | (WP_001301798.1 or BC56_RS00895) or (WP_001301798.1 or BC56_RS00895) | -
23DHMPO: (R)-2,3-Dihydroxy-3-methylpentanoate:NADP+ oxidoreductase | (R)-2,3-Dihydroxy-3-methylpentanoate + NADP+ ⇌ (R)-3-Hydroxy-3-methyl-2-oxopentanoate + H+ + NADPH | cytosol | 1.1.1.86 | (WP_001301798.1 or BC56_RS00895) or (BC56_RS00895 or WP_001301798.1) | -
KARA2: ketol-acid reductoisomerase (2-Acetolactate) | (S)-2-Aceto-2-hydroxybutanoate + H+ + NADPH ⇌ (R)-2,3-Dihydroxy-3-methylpentanoate + NADP+ | cytosol | 1.1.1.86 | 868154.3.5324.peg | -
DHAD2: Dihydroxy-acid dehydratase (2,3-dihydroxy-3-methylpentanoate) | (R)-2,3-Dihydroxy-3-methylpentanoate → 3-methyl-2-oxopentanoate + H2O | cytosol | 4.2.1.9 | 868154.3.5321.peg | -
ACLS_a: pyruvatethiamin diphosphate acetaldehydetransferase | H+ + Pyruvate + Thiamine diphosphate → CO2 + Hydroxy ethyl Thiamin diphosphate | cytosol | 2.2.1.6 | ((BC56_RS00920 or WP_001301948.1 or BC56_RS04940 or BC56_RS01335) and (BC56_RS00925 or BC56_RS04935 or BC56_RS01340)) or (BC56_RS01175 or WP_000003820.1) or (WP_000751612.1 or WP_000168421.1) | -
ACLS_b: 2-Acetolactate pyruvate-lyase (carboxylating) | (S)-2-Acetolactate + Thiamine diphosphate ⇌ Hydroxy ethyl Thiamin diphosphate + Pyruvate | cytosol | 2.2.1.6 | 868154.3.4462_7.peg or 868154.3.4463_6.peg or 868154.3.5237_6.peg or 868154.3.5238_7.peg or 868154.3.5318_6.peg or 868154.3.5319_7.peg | -
ACLS: acetolactate synthase | H+ + 2 Pyruvate → (S)-2-Acetolactate + CO2 | cytosol | 2.2.1.6 | WP_000751612.1 or WP_000168421.1 | -
ALACI: (S)-2-Acetolactate isomerase | (S)-2-Acetolactate ⇌ 2-Oxo-3-hydroxyisovalerate | cytosol | 5.4.99.3, 1.1.1.86 | 868154.3.5324.peg | -
KARA3: ketol-acid reductoisomerase (2,3-dihydroxy-3-methylbutanoate) | (R)-2,3-Dihydroxy-3-methylbutanoate + NADP+ ⇌ 2-Oxo-3-hydroxyisovalerate + H+ + NADPH | cytosol | 1.1.1.86 | 868154.3.5324.peg | -
KARA1: ketol-acid reductoisomerase (2,3-dihydroxy-3-methylbutanoate) | (R)-2,3-Dihydroxy-3-methylbutanoate + NADP+ ⇌ (S)-2-Acetolactate + H+ + NADPH | cytosol | 1.1.1.86 | 868154.3.5324.peg | -
LPAMS: Lipoamide synthase | S-Acetyldihydrolipoamide + Thiamine diphosphate → Hydroxy ethyl Thiamin diphosphate + lipoamide | cytosol | 1.2.4.1 | WP_000003820.1 or BC56_RS01175 | -
IPMDr: 3-isopropylmalate dehydrogenase (EC 1.1.1.85) | 3-Carboxy-2-hydroxy-4-methylpentanoate + NAD+ ⇌ 3-Carboxy-4-methyl-2-oxopentanoate + H+ + NADH | cytosol | 1.1.1.85 | 868154.3.5234.peg | -
OMCDC: 2-Oxo-4-methyl-3-carboxypentanoate decarboxylation | 3-Carboxy-4-methyl-2-oxopentanoate + H+ → 4-methyl-2-oxopentanoate + CO2 | cytosol | 1.1.1.85 | - | -
IPPMIa: 3-isopropylmalate dehydratase | 3-Carboxy-2-hydroxy-4-methylpentanoate ⇌ 2-Isopropylmaleate + H2O | cytosol | 4.2.1.33 | 868154.3.5232_16.peg or 868154.3.5233_15.peg | -
IPPMIb: 2-isopropylmalate hydratase | 2-Isopropylmaleate + H2O ⇌ 3-Carboxy-3-hydroxy-4-methylpentanoate | cytosol | 4.2.1.33 | 868154.3.5232_16.peg or 868154.3.5233_15.peg | -
MACCOAT: 2-Methylacetyl-CoA thiolase | 2-methylacetoacetyl-CoA(4-) + CoA → Acetyl-CoA + Propanoyl-CoA | cytosol | 2.3.1.16 | WP_000531969.1 or BC56_RS11200 or WP_000438736.1 or BC56_RS00540 | -
MMCD: Methylmalonyl Coenzyme A Decarboxylase | H+ + (S)-methylmalonyl-CoA(5-) → CO2 + Propanoyl-CoA | cytosol | 4.1.1.9 | WP_000122080.1 or BC56_RS08640 | -
MMCOAHL: (2R,3S)-2-methylmalyl-CoA hydro-lyase (2-methylfumaryl-CoA-forming) | L-erythro-3-Methylmalyl-CoA ⇌ H2O + H+ + Mesaconyl-CoA | cytosol | - | BC56_RS00535 or BC56_RS11205 | -